AGORA2 Enterococcus faecalis TX0470: Pentose phosphate pathway
Organism: Enterococcus faecalis TX0470
24 reactions and 34 genes.

reaction | equation | compartment | EC | gene rule | PMID
5DGLCNR: 5-dehydro-D-gluconate reductase | 5-Dehydro-D-gluconate + H+ + NADPH <-> D-gluconate + NADP+ | cytosol | 1.1.1.69 | WP_002362994.1 | -
GNK: gluconokinase | ATP + D-gluconate -> 6-Phospho-D-gluconate + ADP + H+ | cytosol | 2.7.1.12 | HMPREF9510_RS03565 or HMPREF9510_RS03565 | -
EDD: 6-phosphogluconate dehydratase | 6-Phospho-D-gluconate -> 2-Dehydro-3-deoxy-D-gluconate 6-phosphate + H2O | cytosol | 4.2.1.12 | - | -
EDA: 2-dehydro-3-deoxy-phosphogluconate aldolase | 2-Dehydro-3-deoxy-D-gluconate 6-phosphate -> Glyceraldehyde 3-phosphate + Pyruvate | cytosol | 4.1.2.14 | - | -
DRPAr: 2-Deoxy-D-ribose-5-phosphate acetaldehyde-lyase | 2-deoxy-D-ribose 5-phosphate(2-) <-> Acetaldehyde + Glyceraldehyde 3-phosphate | cytosol | 4.1.2.4 | HMPREF9510_RS12820 | -
TKT1: Transketolase | alpha-D-Ribose 5-phosphate + D-xylulose 5-phosphate(2-) <-> Glyceraldehyde 3-phosphate + Sedoheptulose 7-phosphate | cytosol | 2.2.1.1 | 749507.3.1484_42.peg | -
TKT2: Transketolase | D-Erythrose 4-phosphate + D-xylulose 5-phosphate(2-) <-> D-Fructose 6-phosphate + Glyceraldehyde 3-phosphate | cytosol | 2.2.1.1 | 749507.3.1484_42.peg | -
PFK_3: ATPSedoheptulose 7-phosphate 1-phosphotransferase | ATP + Sedoheptulose 7-phosphate -> ADP + H+ + Sedoheptulose 1,7-bisphosphate | cytosol | 2.7.1.11 | HMPREF9510_RS12080 or HMPREF9510_RS08850 | -
FBA3: Sedoheptulose 1,7-bisphosphate D-glyceraldehyde-3-phosphate-lyase | Sedoheptulose 1,7-bisphosphate <-> Dihydroxyacetone phosphate + D-Erythrose 4-phosphate | cytosol | 4.1.2.13 | HMPREF9510_RS05540 | -
GND: Phosphogluconate Dehydrogenase | 6-Phospho-D-gluconate + NADP+ -> CO2 + NADPH + D-ribulose 5-phosphate(2-) | cytosol | 1.1.1.351, 1.1.1.44 | 749507.3.1681_18.peg or 749507.3.2724_18.peg | -
RPE: Ribulose 5-Phosphate 3-Epimerase | D-ribulose 5-phosphate(2-) <-> D-xylulose 5-phosphate(2-) | cytosol | 5.1.3.1 | (HMPREF9510_RS10675 or WP_002354925.1 or HMPREF9510_RS17330) or (HMPREF9510_RS14160 or WP_002356893.1) | -
RPI: Ribose-5-Phosphate Isomerase | alpha-D-Ribose 5-phosphate <-> D-ribulose 5-phosphate(2-) | cytosol | 5.3.1.6 | 749507.3.1815_39.peg | -
DRBK: Deoxyribokinase | ATP + 2-deoxy-D-ribose -> 2-deoxy-D-ribose 5-phosphate(2-) + ADP + H+ | cytosol | 2.7.1.15 | HMPREF9510_RS04035 or WP_002359152.1 | -
r0570: 2-Deoxy-D-Ribose 1-Phosphate 1, 5-Phosphomutase Ec:5.4.2.7 | 2-Deoxy-D-ribose 1-phosphate <-> 2-deoxy-D-ribose 5-phosphate(2-) | cytosol | 5.4.2.7 | HMPREF9510_RS12780 or WP_002356179.1 | -
G6PDH2: glucose 6-phosphate dehydrogenase | D-Glucose 6-phosphate + NADP+ -> 6-phospho-D-glucono-1,5-lactone + H+ + NADPH | cytosol | - | HMPREF9510_RS12290 or WP_002355906.1 | -
PGL: 6-Phosphogluconolactonase | 6-phospho-D-glucono-1,5-lactone + H2O -> 6-Phospho-D-gluconate + H+ | cytosol | 3.1.1.31 | 749507.3.1624_32.peg | -
GLCDe: Glucose dehydrogenase (ubiquinone-8 as acceptor) | D-glucose [extracellular space] + H2O [extracellular space] + Ubiquinone-8 [cytosol] -> D-gluconate [extracellular space] + H+ [extracellular space] + Ubiquinol-8 [cytosol] | several | - | - | -
GNOX: beta-D-Glucose:NAD+ 1-oxoreductase | beta D-glucose + NAD+ <-> Gluconolactone + H+ + NADH | cytosol | 1.1.1.47 | 749507.3.1900_16.peg or 749507.3.564_16.peg | -
GNOXy: beta-D-Glucose:NADP+ 1-oxoreductase | beta D-glucose + NADP+ <-> Gluconolactone + H+ + NADPH | cytosol | 1.1.1.47 | 749507.3.1900_16.peg or 749507.3.564_16.peg | -
HMR_9800: ATP:Sedoheptulose 1-Phosphotransferase | Sedoheptulose + ATP <-> Sedoheptulose 1-phosphate + ADP + H+ | cytosol | 2.7.1.3 | HMPREF9510_RS12850 | -
PPM: Phosphopentomutase | alpha-D-Ribose 1-phosphate <-> alpha-D-Ribose 5-phosphate | cytosol | 5.4.2.-, 5.4.2.2, 5.4.2.7 | (WP_002356179.1 or HMPREF9510_RS12780) or (HMPREF9510_RS16870 or WP_002354875.1 or HMPREF9510_RS14415 or WP_002355844.1) | -
PRPPS: Phosphoribosylpyrophosphate Synthetase | ATP + alpha-D-Ribose 5-phosphate <-> AMP + H+ + 5-Phospho-alpha-D-ribose 1-diphosphate | cytosol | 2.7.6.1 | HMPREF9510_RS16860 or WP_002381060.1 or HMPREF9510_RS11305 | -
RBK: Ribokinase | ATP + D-ribose -> ADP + H+ + alpha-D-Ribose 5-phosphate | cytosol | 2.7.1.15 | WP_002359152.1 or HMPREF9510_RS04035 | -
RBK_D: D-Ribulokinase | ATP + D-ribulose -> ADP + H+ + D-ribulose 5-phosphate(2-) | cytosol | 2.7.1.47 | WP_002372341.1 or HMPREF9510_RS07900 | -